One subsystem of KBase model GCF_000940995.1, a genome-scale metabolic model of Photobacterium gaetbulicola Gung47: 15 reactions and 46 genes.
The model file names no subsystems; reactions are grouped by the subsystem or pathway that their identifiers have in BiGG, VMH, KEGG or MetaCyc, so a group may be only a fragment of its pathway.

1. hydrogenase (ubiquinone-8: 2 protons), EC 1.18.99.1
   2 H+ [cytosol] + H2 [cytosol] + Ubiquinone-8 [cytosol] -> 2 H+ [extracellular space] + Ubiquinol-8 [cytosol]
   Genes: H744_RS17235 and H744_RS15400

2. succinate dehyrdogenase
   FADH2 + Ubiquinone-8 -> FAD + H+ + Ubiquinol-8  (cytosol)
   Genes: (H744_RS15055 and H744_RS15050 and H744_RS09090 and H744_RS09095) or H744_RS15040 or H744_RS15045

3. NAD(P) transhydrogenase, EC 1.6.1.1
   NADH [cytosol] + NADP [cytosol] + 2 H+ [extracellular space] <-> NAD [cytosol] + NADPH [cytosol] + 2 H+ [cytosol]
   Genes: (H744_RS04485 and H744_RS04480) or H744_RS09585

4. Trimethylamine N-oxide reductase (demethylmenaquinol 8)
   H+ [cytosol] + (CH3)3NO [cytosol] + 2-Demethylmenaquinol 8 [extracellular space] <-> H2O [cytosol] + (CH3)3N [cytosol] + 2-Demethylmenaquinone 8 [extracellular space]
   Genes: (H744_RS20580 and H744_RS20250) or (H744_RS20255 and H744_RS16230 and H744_RS20585) or H744_RS04035

5. Trimethylamine N-oxide reductase (menaquinol 8)
   H+ + (CH3)3NO + Menaquinol 8 <-> H2O + (CH3)3N + Menaquinone 8  (cytosol)
   Genes: H744_RS05540 and H744_RS05545 and H744_RS19430 and H744_RS05535 and H744_RS19435 and H744_RS03705

6. Trimethylamine N-oxide reductase (demethylmenaquinol 8)
   H+ + (CH3)3NO + 2-Demethylmenaquinol 8 <-> H2O + (CH3)3N + 2-Demethylmenaquinone 8  (cytosol)
   Genes: H744_RS05540 and H744_RS05545 and H744_RS19430 and H744_RS05535 and H744_RS19435 and H744_RS03705

7. Trimethylamine N-oxide reductase (menaquinol 8)
   H+ [cytosol] + (CH3)3NO [cytosol] + Menaquinol 8 [extracellular space] <-> H2O [cytosol] + (CH3)3N [cytosol] + Menaquinone 8 [extracellular space]
   Genes: (H744_RS20580 and H744_RS20250) or (H744_RS20255 and H744_RS16230 and H744_RS20585) or H744_RS04035

8. quinone reductase, EC 1.6.5.2, 1.6.5.3
   NADH + H+ + 2-Demethylmenaquinone 8 -> NAD + 2-Demethylmenaquinol 8  (cytosol)
   Genes: H744_RS16100

9. Dimethyl sulfoxide reductase (Demethylmenaquinol 8)
   DMSO + 2-Demethylmenaquinol 8 <-> H2O + Methyl sulfide + 2-Demethylmenaquinone 8  (cytosol)
   Genes: H744_RS05540 and H744_RS05545 and H744_RS05535 and H744_RS19430 and H744_RS19435 and H744_RS03705

10. Dimethyl sulfoxide reductase (Menaquinol 8)
   DMSO + Menaquinol 8 <-> H2O + Methyl sulfide + Menaquinone 8  (cytosol)
   Genes: H744_RS05540 and H744_RS05545 and H744_RS05535 and H744_RS19430 and H744_RS19435 and H744_RS03705

11. NADH dehydrogenase (menaquinone-8 & 0 protons), EC 1.6.5.3
   NADH + H+ + Menaquinone 8 -> NAD + Menaquinol 8  (cytosol)
   Genes: H744_RS16100

12. Nitrate reductase (Menaquinol-8)
   2 H+ [cytosol] + Nitrate [cytosol] + Menaquinol 8 [cytosol] <-> H2O [cytosol] + 2 H+ [extracellular space] + Nitrite [cytosol] + Menaquinone 8 [cytosol]
   Genes: H744_RS17080 or H744_RS22645 or (H744_RS23790 and H744_RS07225 and H744_RS19800)

13. glycerol-3-phosphate dehydrogenase (menaquinone-8), EC 1.1.99.5
   Glycerol-3-phosphate + Menaquinone 8 -> Glycerone-phosphate + Menaquinol 8  (cytosol)
   Genes: H744_RS10835 or (H744_RS16820 and H744_RS16825)

14. cytochrome oxidase bd (menaquinol-8: 2 protons)
   0.5 O2 [cytosol] + 2 H+ [cytosol] + Menaquinol 8 [cytosol] -> H2O [cytosol] + 2 H+ [extracellular space] + Menaquinone 8 [cytosol]
   Genes: H744_RS12170 or (H744_RS17235 and H744_RS15400) or H744_RS12165 or (H744_RS15405 and H744_RS17240) or H744_RS15040

15. Nitrate reductase (Ubiquinol-8), EC 1.7.99.4
   2 H+ [cytosol] + Nitrate [cytosol] + Ubiquinol-8 [cytosol] -> H2O [cytosol] + 2 H+ [extracellular space] + Nitrite [cytosol] + Ubiquinone-8 [cytosol]
   Genes: H744_RS22645 or (H744_RS07225 and H744_RS23790 and H744_RS19800) or (H744_RS23780 and H744_RS19795 and H744_RS07220 and H744_RS07210 and H744_RS19790 and H744_RS07205 and H744_RS23785 and H744_RS01715 and H744_RS07215 and H744_RS16225)

Subsystem: Oxidative Phosphorylation